Path2Models BMID000000142178: genome-scale metabolic model of butyrate-producing bacterium SSC/2
Generated automatically from KEGG and MetaCyc with the SuBliMinaL Toolbox for the Path2Models project (PMID 24180668). The file also holds 697 placeholder transport steps without genes, one for each metabolite, which are not listed.

The model has 662 reactions, 1336 metabolites and 487 genes. Metabolites by compartment: intracellular 652, extracellular 651, biomass 33.
The model assigns no subsystems; reactions are grouped by the KEGG pathway of their KEGG reaction, so a group may be only a fragment of its pathway. Arrows are two-way because the pipeline did not curate directions.

Subsystems (reactions, genes):
- Purine metabolism: 56, 44
- Pyrimidine metabolism: 54, 36
- Glycolysis / Gluconeogenesis: 35, 46
- Pyruvate metabolism: 31, 33
- Phenylalanine, tyrosine and tryptophan biosynthesis: 29, 21
- Fatty acid biosynthesis: 27, 11
- Cysteine and methionine metabolism: 26, 24
- Folate biosynthesis: 25, 14
- Amino sugar and nucleotide sugar metabolism: 24, 37
- Valine, leucine and isoleucine biosynthesis: 24, 12
- One carbon pool by folate: 23, 13
- Arginine and proline metabolism: 23, 17
- Carbon fixation pathways in prokaryotes: 22, 35
- Alanine, aspartate and glutamate metabolism: 22, 21
- Aminoacyl-tRNA biosynthesis: 22, 24
- Pantothenate and CoA biosynthesis: 20, 17
- Fructose and mannose metabolism: 19, 44
- Methane metabolism: 18, 38
- Galactose metabolism: 18, 29
- Citrate cycle (TCA cycle): 18, 20
- Carbon fixation in photosynthetic organisms: 17, 29
- Pentose phosphate pathway: 17, 32
- Glycine, serine and threonine metabolism: 17, 23
- Starch and sucrose metabolism: 16, 19
- Reactions with no subsystem: 16, 31
- Terpenoid backbone biosynthesis: 16, 12
- Nicotinate and nicotinamide metabolism: 16, 9
- Lysine biosynthesis: 15, 14
- Peptidoglycan biosynthesis: 14, 11
- Glyoxylate and dicarboxylate metabolism: 11, 12
- Propanoate metabolism: 11, 20
- Glycerophospholipid metabolism: 11, 10
- Thiamine metabolism: 11, 11
- Porphyrin and chlorophyll metabolism: 11, 9
- Butanoate metabolism: 9, 16
- Vitamin B6 metabolism: 9, 5
- Biotin metabolism: 9, 7
- Inositol phosphate metabolism: 8, 9
- Valine, leucine and isoleucine degradation: 8, 6
- Glycerolipid metabolism: 8, 12
- Histidine metabolism: 8, 10
- Sulfur metabolism: 7, 8
- Selenocompound metabolism: 7, 8
- Streptomycin biosynthesis: 7, 10
- Riboflavin metabolism: 7, 4
- Nitrogen metabolism: 6, 8
- D-Glutamine and D-glutamate metabolism: 6, 9
- Pentose and glucuronate interconversions: 5, 6
- Ubiquinone and other terpenoid-quinone biosynthesis: 5, 5
- Phenylalanine metabolism: 5, 3
- Ascorbate and aldarate metabolism: 4, 12
- Biosynthesis of unsaturated fatty acids: 4, 4
- Fatty acid degradation: 4, 4
- C5-Branched dibasic acid metabolism: 4, 6
- Tyrosine metabolism: 4, 3
- Taurine and hypotaurine metabolism: 4, 7
- Polyketide sugar unit biosynthesis: 4, 4
- Lysine degradation: 3, 4
- Benzoate degradation: 3, 4
- Tryptophan metabolism: 3, 4
- beta-Alanine metabolism: 3, 3
- Cyanoamino acid metabolism: 3, 2
- Glucosinolate biosynthesis: 3, 2
- Glutathione metabolism: 3, 2
- Novobiocin biosynthesis: 2, 3
- Isoquinoline alkaloid biosynthesis: 2, 2
- Tropane, piperidine and pyridine alkaloid biosynthesis: 2, 2
- D-Alanine metabolism: 2, 2
- Primary bile acid biosynthesis: 2, 1
- Aminobenzoate degradation: 2, 3
- Fatty acid elongation: 1, 1
- Synthesis and degradation of ketone bodies: 1, 1
- Caprolactam degradation: 1, 1
- Benzoxazinoid biosynthesis: 1, 1
- Butirosin and neomycin biosynthesis: 1, 3
- Biosynthesis of vancomycin group antibiotics: 1, 1
- Tetracycline biosynthesis: 1, 5
- Aflatoxin biosynthesis: 1, 5
- Nitrotoluene degradation: 1, 4
- Zeatin biosynthesis: 1, 1
- N-Glycan biosynthesis: 1, 1
- Chlorocyclohexane and chlorobenzene degradation: 1, 1
- Chloroalkane and chloroalkene degradation: 1, 1
- Phosphonate and phosphinate metabolism: 1, 1
- Biosynthesis of ansamycins: 1, 3
- Styrene degradation: 1, 1

Biomass reaction BIOMASS_REACTION: glycine + L-tyrosine zwitterion + L-aspartate(1-) + L-lysinium(1+) + L-threonine zwitterion + L-isoleucine zwitterion + L-leucine zwitterion + L-valine zwitterion + L-argininium(1+) + L-asparagine zwitterion + glutamate(1-) + L-glutamine zwitterion + L-proline + L-histidine zwitterion + L-alanine zwitterion + L-serine + L-cysteine zwitterion + L-methionine zwitterion + L-phenylalanine + L-tryptophan zwitterion + AMP + GMP(3-) + CMP + UMP(2-) + dAMP + dGMP(2-) + dCMP(2-) + dTMP + glycogen + ATP => ADP + phosphate + biomass